Lipoic acid metabolism - Escherichia coli K-12 C3026
KEGG pathway ecoc00785
Organism: Escherichia coli K-12 C3026 (Prokaryotes > Bacteria > Enterobacteria > Escherichia)
The steps and any description are KEGG's general ones. This genome's genes are matched to them by orthology.
Class: Metabolism > Metabolism of cofactors and vitamins

Pyruvate oxidation, pyruvate => acetyl-CoA (module M00307, complete in this genome)
1) Pyruvate + Thiamin diphosphate => 2-(alpha-Hydroxyethyl)thiamine diphosphate. Pyruvate + Thiamin diphosphate <=> 2-(alpha-Hydroxyethyl)thiamine diphosphate + CO2 (R00014, EC 1.2.4.1). Catalysed by pyruvate dehydrogenase E1 component: aceE (C3026_00475).
2) 2-(alpha-Hydroxyethyl)thiamine diphosphate + Enzyme N6-(lipoyl)lysine <=> [Dihydrolipoyllysine-residue acetyltransferase] S-acetyldihydrolipoyllysine + Thiamin diphosphate (R03270, EC 1.2.4.1). Catalysed by pyruvate dehydrogenase E1 component: aceE.
3) [Dihydrolipoyllysine-residue acetyltransferase] S-acetyldihydrolipoyllysine => Acetyl-CoA + Enzyme N6-(dihydrolipoyl)lysine. Acetyl-CoA + Enzyme N6-(dihydrolipoyl)lysine <=> CoA + [Dihydrolipoyllysine-residue acetyltransferase] S-acetyldihydrolipoyllysine (R02569, EC 2.3.1.12). Catalysed by pyruvate dehydrogenase E2 component (dihydrolipoyllysine-residue acetyltransferase): aceF (C3026_00480).
* Alternative to steps 1-3: Pyruvate => Acetyl-CoA. Pyruvate + CoA + NAD+ <=> Acetyl-CoA + CO2 + NADH + H+ (R00209, EC 1.2.1.104). Catalysed by pyruvate dehydrogenase E1 component: aceE; dihydrolipoyl dehydrogenase: C3026_00485; pyruvate dehydrogenase E2 component (dihydrolipoyllysine-residue acetyltransferase): aceF. Alternatively: 2 Reduced ferredoxin + Acetyl-CoA + CO2 + 2 H+ <=> 2 Oxidized ferredoxin + Pyruvate + CoA (R01196, EC 1.2.7.1). Catalysed by pyruvate-ferredoxin/flavodoxin oxidoreductase: C3026_08050. Alternatively: Pyruvate + CoA + Oxidized flavodoxin <=> Acetyl-CoA + CO2 + Reduced flavodoxin (R10866, EC 1.2.8.1). Catalysed by pyruvate-ferredoxin/flavodoxin oxidoreductase: C3026_08050.
4) Enzyme N6-(dihydrolipoyl)lysine <=> Enzyme N6-(lipoyl)lysine. Enzyme N6-(dihydrolipoyl)lysine + NAD+ <=> Enzyme N6-(lipoyl)lysine + NADH + H+ (R07618, EC 1.8.1.4). Catalysed by dihydrolipoyl dehydrogenase: C3026_00485.

Lipoic acid biosynthesis, plants and bacteria, octanoyl-ACP => dihydrolipoyl-E2/H (module M00881, complete in this genome)
1) Octanoyl-[acp] => [Lipoyl-carrier protein E2]-N6-octanoyl-L-lysine. Octanoyl-[acp] + Lipoyl-carrier protein E2 <=> [Lipoyl-carrier protein E2]-N6-octanoyl-L-lysine + Acyl-carrier protein (R12427, EC 2.3.1.181). Catalysed by lipoyl(octanoyl) transferase: C3026_03150.
2) [Lipoyl-carrier protein E2]-N6-octanoyl-L-lysine => Enzyme N6-(dihydrolipoyl)lysine. [Lipoyl-carrier protein E2]-N6-octanoyl-L-lysine + [Fe-S] cluster scaffold protein carrying a [4Fe-4S]2+ cluster + 2 S-Adenosyl-L-methionine + 2 Reduced [2Fe-2S] ferredoxin + 8 H+ <=> Enzyme N6-(dihydrolipoyl)lysine + [Fe-S] cluster scaffold protein + 2 Hydrogen sulfide + 4 Fe2+ + 2 L-Methionine + 2 5'-Deoxyadenosine + 2 Oxidized [2Fe-2S] ferredoxin (R12423, EC 2.8.1.8). Catalysed by lipoyl synthase: C3026_03135.
3) From the substrate of step 1: Octanoyl-[acp] => [Glycine cleavage system H]-N6-octanoyl-L-lysine. Octanoyl-[acp] + Glycine cleavage system H <=> [Glycine cleavage system H]-N6-octanoyl-L-lysine + Acyl-carrier protein (R12428, EC 2.3.1.181). Catalysed by lipoyl(octanoyl) transferase: C3026_03150.
4) [Glycine cleavage system H]-N6-octanoyl-L-lysine => Dihydrolipoylprotein. [Glycine cleavage system H]-N6-octanoyl-L-lysine + [Fe-S] cluster scaffold protein carrying a [4Fe-4S]2+ cluster + 2 S-Adenosyl-L-methionine + 2 Reduced [2Fe-2S] ferredoxin + 8 H+ <=> Dihydrolipoylprotein + [Fe-S] cluster scaffold protein + 2 Hydrogen sulfide + 4 Fe2+ + 2 L-Methionine + 2 5'-Deoxyadenosine + 2 Oxidized [2Fe-2S] ferredoxin (R12424, EC 2.8.1.8). Catalysed by lipoyl synthase: C3026_03135.

Glycine cleavage system (module M00621, complete in this genome)
1) Glycine + Lipoylprotein <=> [Protein]-S8-aminomethyldihydrolipoyllysine + CO2 (R03425, EC 1.4.4.2). Catalysed by glycine cleavage system P protein (glycine dehydrogenase): C3026_15915.
2) [Protein]-S8-aminomethyldihydrolipoyllysine + Tetrahydrofolate <=> Dihydrolipoylprotein + 5,10-Methylenetetrahydrofolate + Ammonia (R04125, EC 2.1.2.10). Catalysed by glycine cleavage system T protein (aminomethyltransferase): gcvT (C3026_15925).
3) Dihydrolipoylprotein <=> Lipoylprotein. Dihydrolipoylprotein + NAD+ <=> Lipoylprotein + NADH + H+ (R03815, EC 1.8.1.4). Catalysed by dihydrolipoyl dehydrogenase: C3026_00485.
4) From the substrate of step 2: Glycine + Tetrahydrofolate => Ammonia + 5,10-Methylenetetrahydrofolate. Glycine + Tetrahydrofolate + NAD+ <=> 5,10-Methylenetetrahydrofolate + Ammonia + CO2 + NADH + H+ (R01221, EC 1.4.1.27). Catalysed by glycine cleavage system P protein (glycine dehydrogenase): C3026_15915; dihydrolipoyl dehydrogenase: C3026_00485; glycine cleavage system T protein (aminomethyltransferase): gcvT.

Further reactions
* 2-Oxoglutarate + Thiamin diphosphate => 3-Carboxy-1-hydroxypropyl-ThPP. 2-Oxoglutarate + Thiamin diphosphate <=> 3-Carboxy-1-hydroxypropyl-ThPP + CO2 (R00621, EC 1.2.4.2). Catalysed by 2-oxoglutarate dehydrogenase E1 component: C3026_03635.
* 3-Carboxy-1-hydroxypropyl-ThPP + Enzyme N6-(lipoyl)lysine <=> [Dihydrolipoyllysine-residue succinyltransferase] S-succinyldihydrolipoyllysine + Thiamin diphosphate (R03316, EC 1.2.4.2). Catalysed by 2-oxoglutarate dehydrogenase E1 component: C3026_03635.
* [Dihydrolipoyllysine-residue succinyltransferase] S-glutaryldihydrolipoyllysine => Enzyme N6-(dihydrolipoyl)lysine + Glutaryl-CoA. Glutaryl-CoA + Enzyme N6-(dihydrolipoyl)lysine <=> CoA + [Dihydrolipoyllysine-residue succinyltransferase] S-glutaryldihydrolipoyllysine (R02571, EC 2.3.1.61). Catalysed by 2-oxoglutarate dehydrogenase E2 component (dihydrolipoamide succinyltransferase): C3026_03640.
* [Dihydrolipoyllysine-residue succinyltransferase] S-succinyldihydrolipoyllysine => Succinyl-CoA + Enzyme N6-(dihydrolipoyl)lysine. Succinyl-CoA + Enzyme N6-(dihydrolipoyl)lysine <=> CoA + [Dihydrolipoyllysine-residue succinyltransferase] S-succinyldihydrolipoyllysine (R02570, EC 2.3.1.61). Catalysed by 2-oxoglutarate dehydrogenase E2 component (dihydrolipoamide succinyltransferase): C3026_03640.
* (R)-Lipoate => Lipoyl-AMP. ATP + (R)-Lipoate <=> Diphosphate + Lipoyl-AMP (R07770, EC 6.3.1.20). Catalysed by lipoate---protein ligase: lplA (C3026_23700).
* Octanoic acid => [Lipoyl-carrier protein E2]-N6-octanoyl-L-lysine. ATP + Octanoic acid + Lipoyl-carrier protein E2 <=> [Lipoyl-carrier protein E2]-N6-octanoyl-L-lysine + AMP + Diphosphate (R12429, EC 6.3.1.20). Catalysed by lipoate---protein ligase: lplA.
* (R)-Lipoate => Lipoylprotein. ATP + (R)-Lipoate + Glycine cleavage system H <=> Lipoylprotein + AMP + Diphosphate (R12433, EC 6.3.1.20). Catalysed by lipoate---protein ligase: lplA.
* Dihydrolipoate => Dihydrolipoyl-AMP. ATP + Dihydrolipoate <=> Dihydrolipoyl-AMP + Diphosphate (R12434). Catalysed by lipoate---protein ligase: lplA.
* (R)-Lipoate => Enzyme N6-(lipoyl)lysine. ATP + (R)-Lipoate + Lipoyl-carrier protein E2 <=> Enzyme N6-(lipoyl)lysine + AMP + Diphosphate (R12449, EC 6.3.1.20). Catalysed by lipoate---protein ligase: lplA.

Modules complete in this genome
* Glycine cleavage system (M00621)
* Pyruvate oxidation, pyruvate => acetyl-CoA (M00307)
* Lipoic acid biosynthesis, plants and bacteria, octanoyl-ACP => dihydrolipoyl-E2/H (M00881)
